A KEGG organism pathway
Organism: Shigella dysenteriae 1617 (serotype 1) (Prokaryotes > Bacteria > Enterobacteria > Shigella) (part 1 of 2)
Derived from the reference map by orthology, which does not show that the pathway is active here.

Reaction sequence 1:
1) L-Glutamate => L-Glutamyl-tRNA(Glu). tRNA(Glu) + L-Glutamate + ATP <=> L-Glutamyl-tRNA(Glu) + Diphosphate + AMP (R05578, EC 6.1.1.17). Catalysed by glutamyl-tRNA synthetase: Asd1617_03505.
2) L-Glutamyl-tRNA(Glu) => (S)-4-Amino-5-oxopentanoate. L-Glutamyl-tRNA(Glu) + NADPH + H+ <=> (S)-4-Amino-5-oxopentanoate + tRNA(Glu) + NADP+ (R04109, EC 1.2.1.70). Catalysed by glutamyl-tRNA reductase: Asd1617_01654.
3) (S)-4-Amino-5-oxopentanoate => 5-Aminolevulinate. 5-Aminolevulinate <=> (S)-4-Amino-5-oxopentanoate (R02272, EC 5.4.3.8). Catalysed by glutamate-1-semialdehyde 2,1-aminomutase: Asd1617_00206.
4) 5-Aminolevulinate => Porphobilinogen. 2 5-Aminolevulinate <=> Porphobilinogen + 2 H2O (R00036, EC 4.2.1.24). Catalysed by porphobilinogen synthase: Asd1617_00651.
5) Porphobilinogen => Hydroxymethylbilane. 4 Porphobilinogen + H2O <=> Hydroxymethylbilane + 4 Ammonia (R00084, EC 2.5.1.61). Catalysed by hydroxymethylbilane synthase: Asd1617_05165.
6) Hydroxymethylbilane => Uroporphyrinogen III. Hydroxymethylbilane <=> Uroporphyrinogen III + H2O (R03165, EC 4.2.1.75). Catalysed by uroporphyrinogen-III synthase: Asd1617_05166.
7) Uroporphyrinogen III => Coproporphyrinogen III. Uroporphyrinogen III <=> Coproporphyrinogen III + 4 CO2 (R03197, EC 4.1.1.37). Catalysed by uroporphyrinogen decarboxylase: Asd1617_04920.
8) Coproporphyrinogen III => Protoporphyrinogen IX. Coproporphyrinogen III + Oxygen <=> Protoporphyrinogen IX + 2 CO2 + 2 H2O (R03220, EC 1.3.3.3). Catalysed by coproporphyrinogen III oxidase: Asd1617_03542. Alternatively: Coproporphyrinogen III + 2 S-Adenosyl-L-methionine <=> Protoporphyrinogen IX + 2 CO2 + 2 L-Methionine + 2 5'-Deoxyadenosine (R06895, EC 1.3.98.3). Catalysed by oxygen-independent coproporphyrinogen III oxidase: Asd1617_05098.
9) Protoporphyrinogen IX => Protoporphyrin. Protoporphyrinogen IX + 3 Quinone <=> Protoporphyrin + 3 Hydroquinone (R09489, EC 1.3.5.3). Catalysed by menaquinone-dependent protoporphyrinogen oxidase: Asd1617_05118.
10) Protoporphyrin => Heme. Protoporphyrin + Fe2+ <=> Heme + 2 H+ (R00310, EC 4.98.1.1). Catalysed by protoporphyrin/coproporphyrin ferrochelatase: Asd1617_00577.

Reaction sequence 2:
1) Malonyl-[acyl-carrier protein] => Malonyl-[acp] methyl ester. S-Adenosyl-L-methionine + Malonyl-[acyl-carrier protein] <=> S-Adenosyl-L-homocysteine + Malonyl-[acp] methyl ester (R09543, EC 2.1.1.197). Catalysed by malonyl-CoA O-methyltransferase: Asd1617_01042.
2) Malonyl-[acp] methyl ester => 3-Ketoglutaryl-[acp] methyl ester. Malonyl-[acp] methyl ester + Malonyl-[acyl-carrier protein] <=> 3-Ketoglutaryl-[acp] methyl ester + CO2 + Acyl-carrier protein (R10115, EC 2.3.1.179, 2.3.1.41). Catalysed by 3-oxoacyl-[acyl-carrier-protein] synthase I: Asd1617_03394; 3-oxoacyl-[acyl-carrier-protein] synthase II: Asd1617_02759, Asd1617_04798.
3) 3-Ketoglutaryl-[acp] methyl ester => 3-Hydroxyglutaryl-[acp] methyl ester. 3-Ketoglutaryl-[acp] methyl ester + NADPH + H+ <=> 3-Hydroxyglutaryl-[acp] methyl ester + NADP+ (R10116, EC 1.1.1.100). Catalysed by 3-oxoacyl-[acyl-carrier protein] reductase: Asd1617_02761.
4) 3-Hydroxyglutaryl-[acp] methyl ester => Enoylglutaryl-[acp] methyl ester. 3-Hydroxyglutaryl-[acp] methyl ester <=> Enoylglutaryl-[acp] methyl ester + H2O (R10117, EC 4.2.1.59). Catalysed by 3-hydroxyacyl-[acyl-carrier-protein] dehydratase: Asd1617_00237.
5) Enoylglutaryl-[acp] methyl ester => Glutaryl-[acp] methyl ester. Enoylglutaryl-[acp] methyl ester + NADPH + H+ <=> Glutaryl-[acp] methyl ester + NADP+ (R10118, EC 1.3.1.10). Catalysed by enoyl-[acyl-carrier protein] reductase I: Asd1617_01794.
6) Glutaryl-[acp] methyl ester => 3-Ketopimeloyl-[acp] methyl ester. Glutaryl-[acp] methyl ester + Malonyl-[acyl-carrier protein] <=> 3-Ketopimeloyl-[acp] methyl ester + CO2 + Acyl-carrier protein (R10119, EC 2.3.1.179, 2.3.1.41). Catalysed by 3-oxoacyl-[acyl-carrier-protein] synthase I: Asd1617_03394; 3-oxoacyl-[acyl-carrier-protein] synthase II: Asd1617_02759, Asd1617_04798.
7) 3-Ketopimeloyl-[acp] methyl ester => 3-Hydroxypimeloyl-[acp] methyl ester. 3-Ketopimeloyl-[acp] methyl ester + NADPH + H+ <=> 3-Hydroxypimeloyl-[acp] methyl ester + NADP+ (R10120, EC 1.1.1.100). Catalysed by 3-oxoacyl-[acyl-carrier protein] reductase: Asd1617_02761.
8) 3-Hydroxypimeloyl-[acp] methyl ester => Enoylpimeloyl-[acp] methyl ester. 3-Hydroxypimeloyl-[acp] methyl ester <=> Enoylpimeloyl-[acp] methyl ester + H2O (R10121, EC 4.2.1.59). Catalysed by 3-hydroxyacyl-[acyl-carrier-protein] dehydratase: Asd1617_00237.
9) Enoylpimeloyl-[acp] methyl ester => Pimeloyl-[acyl-carrier protein] methyl ester. Enoylpimeloyl-[acp] methyl ester + NADPH + H+ <=> Pimeloyl-[acyl-carrier protein] methyl ester + NADP+ (R10122, EC 1.3.1.10). Catalysed by enoyl-[acyl-carrier protein] reductase I: Asd1617_01794.
10) Pimeloyl-[acyl-carrier protein] methyl ester => Pimeloyl-[acyl-carrier protein]. Pimeloyl-[acyl-carrier protein] methyl ester + H2O <=> Pimeloyl-[acyl-carrier protein] + Methanol (R09725, EC 3.1.1.85). Catalysed by pimeloyl-[acyl-carrier protein] methyl ester esterase: Asd1617_04842.

Reaction sequence 3:
1) GTP => 2,5-Diamino-6-(5-phospho-D-ribosylamino)pyrimidin-4(3H)-one. GTP + 4 H2O <=> Formate + 2,5-Diamino-6-(5-phospho-D-ribosylamino)pyrimidin-4(3H)-one + 2 Orthophosphate (R00425, EC 3.5.4.25). Catalysed by GTP cyclohydrolase II: Asd1617_01775.
2) 2,5-Diamino-6-(5-phospho-D-ribosylamino)pyrimidin-4(3H)-one => 5-Amino-6-(5'-phosphoribosylamino)uracil. 2,5-Diamino-6-(5-phospho-D-ribosylamino)pyrimidin-4(3H)-one + H2O <=> 5-Amino-6-(5'-phosphoribosylamino)uracil + Ammonia (R03459, EC 3.5.4.26). Catalysed by diaminohydroxyphosphoribosylaminopyrimidine deaminase / 5-amino-6-(5-phosphoribosylamino)uracil reductase: Asd1617_00399.
3) 5-Amino-6-(5'-phosphoribosylamino)uracil => 5-Amino-6-(5'-phospho-D-ribitylamino)uracil. 5-Amino-6-(5'-phospho-D-ribitylamino)uracil + NADP+ <=> 5-Amino-6-(5'-phosphoribosylamino)uracil + NADPH + H+ (R03458, EC 1.1.1.193). Catalysed by diaminohydroxyphosphoribosylaminopyrimidine deaminase / 5-amino-6-(5-phosphoribosylamino)uracil reductase: Asd1617_00399.
4) 5-Amino-6-(5'-phospho-D-ribitylamino)uracil => 5-Amino-6-(1-D-ribitylamino)uracil. 5-Amino-6-(5'-phospho-D-ribitylamino)uracil + H2O <=> 5-Amino-6-(1-D-ribitylamino)uracil + Orthophosphate (R07280, EC 3.1.3.104). Catalysed by FMN hydrolase / 5-amino-6-(5-phospho-D-ribitylamino)uracil phosphatase: Asd1617_05157.
5) New starting compound: D-Ribulose 5-phosphate => L-3,4-Dihydroxybutan-2-one 4-phosphate. D-Ribulose 5-phosphate <=> L-3,4-Dihydroxybutan-2-one 4-phosphate + Formate (R07281, EC 4.1.99.12). Catalysed by 3,4-dihydroxy 2-butanone 4-phosphate synthase: Asd1617_04304.
6) 5-Amino-6-(1-D-ribitylamino)uracil + L-3,4-Dihydroxybutan-2-one 4-phosphate => 6,7-Dimethyl-8-(D-ribityl)lumazine. 5-Amino-6-(1-D-ribitylamino)uracil + L-3,4-Dihydroxybutan-2-one 4-phosphate <=> 6,7-Dimethyl-8-(D-ribityl)lumazine + 2 H2O + Orthophosphate (R04457, EC 2.5.1.78). Catalysed by 6,7-dimethyl-8-ribityllumazine synthase: Asd1617_00398.
7) 6,7-Dimethyl-8-(D-ribityl)lumazine => Riboflavin. 2 6,7-Dimethyl-8-(D-ribityl)lumazine <=> Riboflavin + 5-Amino-6-(1-D-ribitylamino)uracil (R00066, EC 2.5.1.9). Catalysed by riboflavin synthase: Asd1617_02538.
8) Riboflavin => FMN. ATP + Riboflavin <=> ADP + FMN (R00549, EC 2.7.1.26). Catalysed by riboflavin kinase / FMN adenylyltransferase: Asd1617_00051.
9) FMN => FAD. ATP + FMN <=> Diphosphate + FAD (R00161, EC 2.7.7.2). Catalysed by riboflavin kinase / FMN adenylyltransferase: Asd1617_00051.

Reaction sequence 4 (genes listed for only part of it):
1) GTP => Formamidopyrimidine nucleoside triphosphate. GTP + H2O <=> Formamidopyrimidine nucleoside triphosphate (R00428, EC 3.5.4.16). Catalysed by GTP cyclohydrolase IA: Asd1617_02867.
2) Formamidopyrimidine nucleoside triphosphate => 2,5-Diaminopyrimidine nucleoside triphosphate. Formamidopyrimidine nucleoside triphosphate + H2O <=> 2,5-Diaminopyrimidine nucleoside triphosphate + Formate (R05046, EC 3.5.4.16). Catalysed by GTP cyclohydrolase IA: Asd1617_02867.
3) 2,5-Diaminopyrimidine nucleoside triphosphate <=> 2,5-Diamino-6-(5'-triphosphoryl-3',4'-trihydroxy-2'-oxopentyl)-amino-4-oxopyrimidine (R05048, EC 3.5.4.16). Catalysed by GTP cyclohydrolase IA: Asd1617_02867.
4) 2,5-Diamino-6-(5'-triphosphoryl-3',4'-trihydroxy-2'-oxopentyl)-amino-4-oxopyrimidine => 7,8-Dihydroneopterin 3'-triphosphate. 7,8-Dihydroneopterin 3'-triphosphate + H2O <=> 2,5-Diamino-6-(5'-triphosphoryl-3',4'-trihydroxy-2'-oxopentyl)-amino-4-oxopyrimidine (R04639, EC 3.5.4.16). Catalysed by GTP cyclohydrolase IA: Asd1617_02867.
5) 7,8-Dihydroneopterin 3'-triphosphate => Dihydroneopterin phosphate. 7,8-Dihydroneopterin 3'-triphosphate + H2O <=> Dihydroneopterin phosphate + Diphosphate (R04638, EC 3.6.1.67). Catalysed by dihydroneopterin triphosphate diphosphatase: Asd1617_01486.
6) Dihydroneopterin phosphate => 7,8-Dihydroneopterin. Reaction R04621. No gene is listed for this step.
Alternative to steps 5-6: 7,8-Dihydroneopterin 3'-triphosphate => 7,8-Dihydroneopterin. 7,8-Dihydroneopterin 3'-triphosphate + 3 H2O <=> 7,8-Dihydroneopterin + 3 Orthophosphate (R04620, EC 3.1.3.1). Catalysed by alkaline phosphatase: Asd1617_00464.
7) 7,8-Dihydroneopterin => 6-(Hydroxymethyl)-7,8-dihydropterin. 7,8-Dihydroneopterin <=> Glycolaldehyde + 6-(Hydroxymethyl)-7,8-dihydropterin (R03504, EC 4.1.2.25). Catalysed by 7,8-dihydroneopterin aldolase/epimerase/oxygenase: Asd1617_04325.
8) 6-(Hydroxymethyl)-7,8-dihydropterin => 6-Hydroxymethyl-7,8-dihydropterin diphosphate. ATP + 6-(Hydroxymethyl)-7,8-dihydropterin <=> AMP + 6-Hydroxymethyl-7,8-dihydropterin diphosphate (R03503, EC 2.7.6.3). Catalysed by 2-amino-4-hydroxy-6-hydroxymethyldihydropteridine diphosphokinase: Asd1617_00190.
9) From the product of step 7: 6-(Hydroxymethyl)-7,8-dihydropterin => Dihydropteroate. 6-(Hydroxymethyl)-7,8-dihydropterin + 4-Aminobenzoate <=> Dihydropteroate + H2O (R03066, EC 2.5.1.15). Catalysed by dihydropteroate synthase: Asd1617_04467.
10) From the product of step 8: 6-Hydroxymethyl-7,8-dihydropterin diphosphate => Dihydropteroate. 6-Hydroxymethyl-7,8-dihydropterin diphosphate + 4-Aminobenzoate <=> Diphosphate + Dihydropteroate (R03067, EC 2.5.1.15). Catalysed by dihydropteroate synthase: Asd1617_04467.
11) Dihydropteroate => Dihydrofolate. ATP + Dihydropteroate + L-Glutamate <=> ADP + Orthophosphate + Dihydrofolate (R02237, EC 6.3.2.12, 6.3.2.17). Catalysed by dihydrofolate synthase / folylpolyglutamate synthase: Asd1617_03386.
12) Dihydrofolate <=> Tetrahydrofolate. Tetrahydrofolate + NAD+ <=> Dihydrofolate + NADH + H+ (R00936, EC 1.5.1.3). Catalysed by dihydrofolate reductase: Asd1617_00081. Alternatively: Tetrahydrofolate + NADP+ <=> Dihydrofolate + NADPH + H+ (R00939, EC 1.5.1.3). Catalysed by dihydrofolate reductase: Asd1617_00081.

Reaction sequence 5:
1) L-Glutamyl-tRNA(Glu) => (S)-4-Amino-5-oxopentanoate. Reaction R04109 (Asd1617_01654), as in step 2 of reaction sequence 1.
2) (S)-4-Amino-5-oxopentanoate => 5-Aminolevulinate. Reaction R02272 (Asd1617_00206), as in step 3 of reaction sequence 1.
3) 5-Aminolevulinate => Porphobilinogen. Reaction R00036 (Asd1617_00651), as in step 4 of reaction sequence 1.
4) Porphobilinogen => Hydroxymethylbilane. Reaction R00084 (Asd1617_05165), as in step 5 of reaction sequence 1.
5) Hydroxymethylbilane => Uroporphyrinogen III. Reaction R03165 (Asd1617_05166), as in step 6 of reaction sequence 1.
6) Uroporphyrinogen III => Precorrin 2. 2 S-Adenosyl-L-methionine + Uroporphyrinogen III <=> 2 S-Adenosyl-L-homocysteine + Precorrin 2 (R03194, EC 2.1.1.107). Catalysed by uroporphyrin-III C-methyltransferase / precorrin-2 dehydrogenase / sirohydrochlorin ferrochelatase: Asd1617_04655; uroporphyrin-III C-methyltransferase: Asd1617_05167.
7) Precorrin 2 => Sirohydrochlorin. Precorrin 2 + NAD+ <=> Sirohydrochlorin + NADH + H+ (R03947, EC 1.3.1.76). Catalysed by uroporphyrin-III C-methyltransferase / precorrin-2 dehydrogenase / sirohydrochlorin ferrochelatase: Asd1617_04655.
8) Sirohydrochlorin => Siroheme. Siroheme + 2 H+ <=> Fe2+ + Sirohydrochlorin (R02864, EC 4.99.1.4). Catalysed by uroporphyrin-III C-methyltransferase / precorrin-2 dehydrogenase / sirohydrochlorin ferrochelatase: Asd1617_04655.

Reaction sequence 6:
1) D-Erythrose 4-phosphate <=> 4-Phospho-D-erythronate. D-Erythrose 4-phosphate + NAD+ + H2O <=> 4-Phospho-D-erythronate + NADH + H+ (R01825, EC 1.2.1.72). Catalysed by D-erythrose 4-phosphate dehydrogenase: Asd1617_04207.
2) 4-Phospho-D-erythronate <=> 2-Oxo-3-hydroxy-4-phosphobutanoate. 4-Phospho-D-erythronate + NAD+ <=> 2-Oxo-3-hydroxy-4-phosphobutanoate + NADH + H+ (R04210, EC 1.1.1.290). Catalysed by erythronate-4-phosphate dehydrogenase: Asd1617_03391.
3) 2-Oxo-3-hydroxy-4-phosphobutanoate <=> O-Phospho-4-hydroxy-L-threonine. O-Phospho-4-hydroxy-L-threonine + 2-Oxoglutarate <=> 2-Oxo-3-hydroxy-4-phosphobutanoate + L-Glutamate (R05085, EC 2.6.1.52). Catalysed by phosphoserine aminotransferase: Asd1617_03171.
4) O-Phospho-4-hydroxy-L-threonine => 2-Amino-3-oxo-4-phosphonooxybutyrate. O-Phospho-4-hydroxy-L-threonine + NAD+ <=> 2-Amino-3-oxo-4-phosphonooxybutyrate + NADH + H+ (R05681, EC 1.1.1.262). Catalysed by 4-hydroxythreonine-4-phosphate dehydrogenase: Asd1617_00087.
5) 2-Amino-3-oxo-4-phosphonooxybutyrate => 3-Amino-2-oxopropyl phosphate. 2-Amino-3-oxo-4-phosphonooxybutyrate <=> 3-Amino-2-oxopropyl phosphate + CO2 (R07406, EC 1.1.1.262). Catalysed by 4-hydroxythreonine-4-phosphate dehydrogenase: Asd1617_00087.
6) 3-Amino-2-oxopropyl phosphate => Pyridoxine phosphate. 3-Amino-2-oxopropyl phosphate + 1-Deoxy-D-xylulose 5-phosphate <=> Pyridoxine phosphate + Orthophosphate + 2 H2O (R05838, EC 2.6.99.2). Catalysed by pyridoxine 5-phosphate synthase: Asd1617_03779.
7) Pyridoxine phosphate => Pyridoxal phosphate. Pyridoxine phosphate + Oxygen <=> Hydrogen peroxide + Pyridoxal phosphate (R00278, EC 1.4.3.5). Catalysed by pyridoxamine 5'-phosphate oxidase: Asd1617_02501.

Reaction sequence 7:
1) L-Glutamine => Carbamoyl phosphate. 2 ATP + L-Glutamine + HCO3- + H2O <=> 2 ADP + Orthophosphate + L-Glutamate + Carbamoyl phosphate (R00575, EC 6.3.5.5). Catalysed by carbamoyl-phosphate synthase large subunit: Asd1617_00060; carbamoyl-phosphate synthase small subunit: Asd1617_00059.
2) Carbamoyl phosphate => N-Carbamoyl-L-aspartate. Carbamoyl phosphate + L-Aspartate <=> Orthophosphate + N-Carbamoyl-L-aspartate (R01397, EC 2.1.3.2). Catalysed by aspartate carbamoyltransferase catalytic subunit: Asd1617_05596; aspartate carbamoyltransferase regulatory subunit: Asd1617_05595.
3) N-Carbamoyl-L-aspartate => (S)-Dihydroorotate. (S)-Dihydroorotate + H2O <=> N-Carbamoyl-L-aspartate (R01993, EC 3.5.2.3). Catalysed by dihydroorotase: Asd1617_02809.
4) (S)-Dihydroorotate => Orotate. (S)-Dihydroorotate + Quinone <=> Orotate + Hydroquinone (R01868, EC 1.3.5.2). Catalysed by dihydroorotate dehydrogenase: Asd1617_01159.
5) Orotate + 5-Phospho-alpha-D-ribose 1-diphosphate => Orotidine 5'-phosphate. Orotidine 5'-phosphate + Diphosphate <=> Orotate + 5-Phospho-alpha-D-ribose 1-diphosphate (R01870, EC 2.4.2.10). Catalysed by orotate phosphoribosyltransferase: Asd1617_05327.
6) Orotidine 5'-phosphate => UMP. Orotidine 5'-phosphate <=> UMP + CO2 (R00965, EC 4.1.1.23). Catalysed by orotidine-5'-phosphate decarboxylase: Asd1617_01780.

Reaction sequence 8:
1) UMP <=> UDP. ATP + UMP <=> ADP + UDP (R00158, EC 2.7.4.22). Catalysed by uridylate kinase: Asd1617_00227.
2) UDP <=> UTP. ATP + UDP <=> ADP + UTP (R00156, EC 2.7.4.6). Catalysed by nucleoside-diphosphate kinase: Asd1617_03655.
3) UTP => CTP. ATP + UTP + Ammonia <=> ADP + Orthophosphate + CTP (R00571, EC 6.3.4.2). Catalysed by CTP synthase: Asd1617_04017. Alternatively: ATP + UTP + L-Glutamine + H2O <=> ADP + Orthophosphate + CTP + L-Glutamate (R00573, EC 6.3.4.2). Catalysed by CTP synthase: Asd1617_04017.
4) CTP <=> CDP. ATP + CDP <=> ADP + CTP (R00570, EC 2.7.4.6). Catalysed by nucleoside-diphosphate kinase: Asd1617_03655.

Reaction sequence 9:
1) L-Aspartate => Iminoaspartate. L-Aspartate + Oxygen <=> Iminoaspartate + Hydrogen peroxide (R00481, EC 1.4.3.16). Catalysed by L-aspartate oxidase: Asd1617_03790.
2) Iminoaspartate => Quinolinate. Quinolinate + 2 H2O + Orthophosphate <=> Iminoaspartate + Glycerone phosphate (R04292, EC 2.5.1.72). Catalysed by quinolinate synthase: Asd1617_00873.
3) Quinolinate => Nicotinate D-ribonucleotide. Nicotinate D-ribonucleotide + Diphosphate + CO2 <=> Quinolinate + 5-Phospho-alpha-D-ribose 1-diphosphate (R03348, EC 2.4.2.19). Catalysed by nicotinate-nucleotide pyrophosphorylase (carboxylating): Asd1617_00161.
4) Nicotinate D-ribonucleotide => Deamino-NAD+. ATP + Nicotinate D-ribonucleotide <=> Diphosphate + Deamino-NAD+ (R03005, EC 2.7.7.18). Catalysed by nicotinate-nucleotide adenylyltransferase: Asd1617_00728.
5) Deamino-NAD+ => NAD+. ATP + Deamino-NAD+ + Ammonia <=> AMP + Diphosphate + NAD+ (R00189, EC 6.3.1.5). Catalysed by NAD+ synthase: Asd1617_02057.

Reaction sequence 10:
1) L-Valine <=> 3-Methyl-2-oxobutanoic acid. L-Valine + 2-Oxoglutarate <=> 3-Methyl-2-oxobutanoic acid + L-Glutamate (R01214, EC 2.6.1.42). Catalysed by branched-chain amino acid aminotransferase: Asd1617_05210.
2) 3-Methyl-2-oxobutanoic acid => 2-Dehydropantoate. 5,10-Methylenetetrahydrofolate + 3-Methyl-2-oxobutanoic acid + H2O <=> Tetrahydrofolate + 2-Dehydropantoate (R01226, EC 2.1.2.11). Catalysed by 3-methyl-2-oxobutanoate hydroxymethyltransferase: Asd1617_00180.
3) 2-Dehydropantoate => (R)-Pantoate. (R)-Pantoate + NADP+ <=> 2-Dehydropantoate + NADPH + H+ (R02472, EC 1.1.1.169). Catalysed by 2-dehydropantoate 2-reductase: Asd1617_00381.
4) New starting compound: L-Aspartate => beta-Alanine. L-Aspartate <=> beta-Alanine + CO2 (R00489, EC 4.1.1.11). Catalysed by aspartate 1-decarboxylase: Asd1617_00048.
5) (R)-Pantoate + beta-Alanine => Pantothenate. ATP + (R)-Pantoate + beta-Alanine <=> AMP + Diphosphate + Pantothenate (R02473, EC 6.3.2.1). Catalysed by pantoate--beta-alanine ligase: Asd1617_00181.

Reaction sequence 11:
1) Pantothenate => D-4'-Phosphopantothenate. ATP + Pantothenate <=> ADP + D-4'-Phosphopantothenate (R03018, EC 2.7.1.33). Catalysed by type I pantothenate kinase: Asd1617_04947.
2) D-4'-Phosphopantothenate => (R)-4'-Phosphopantothenoyl-L-cysteine. CTP + D-4'-Phosphopantothenate + L-Cysteine <=> CMP + Diphosphate + (R)-4'-Phosphopantothenoyl-L-cysteine (R04231, EC 6.3.2.5). Catalysed by phosphopantothenoylcysteine decarboxylase / phosphopantothenate---cysteine ligase: Asd1617_05321.
3) (R)-4'-Phosphopantothenoyl-L-cysteine => Pantetheine 4'-phosphate. (R)-4'-Phosphopantothenoyl-L-cysteine <=> Pantetheine 4'-phosphate + CO2 (R03269, EC 4.1.1.36). Catalysed by phosphopantothenoylcysteine decarboxylase / phosphopantothenate---cysteine ligase: Asd1617_05321.
4) Pantetheine 4'-phosphate => Dephospho-CoA. ATP + Pantetheine 4'-phosphate <=> Diphosphate + Dephospho-CoA (R03035, EC 2.7.7.3). Catalysed by pantetheine-phosphate adenylyltransferase: Asd1617_05316.
5) Dephospho-CoA => CoA. ATP + Dephospho-CoA <=> ADP + CoA (R00130, EC 2.7.1.24). Catalysed by dephospho-CoA kinase: Asd1617_00154.

Reaction sequence 12:
1) Pimeloyl-[acyl-carrier protein] => 8-Amino-7-oxononanoate. Pimeloyl-[acyl-carrier protein] + L-Alanine <=> 8-Amino-7-oxononanoate + Acyl-carrier protein + CO2 (R10124, EC 2.3.1.47). Catalysed by 8-amino-7-oxononanoate synthase: Asd1617_01043.
2) New starting compound: Pimeloyl-CoA => 8-Amino-7-oxononanoate. Pimeloyl-CoA + L-Alanine <=> 8-Amino-7-oxononanoate + CoA + CO2 (R03210, EC 2.3.1.47). Catalysed by 8-amino-7-oxononanoate synthase: Asd1617_01043.
3) 8-Amino-7-oxononanoate => 7,8-Diaminononanoate. S-Adenosyl-L-methionine + 8-Amino-7-oxononanoate <=> S-Adenosyl-4-methylthio-2-oxobutanoate + 7,8-Diaminononanoate (R03231, EC 2.6.1.62). Catalysed by adenosylmethionine---8-amino-7-oxononanoate aminotransferase: Asd1617_01046.
4) 7,8-Diaminononanoate => Dethiobiotin. ATP + 7,8-Diaminononanoate + CO2 <=> ADP + Orthophosphate + Dethiobiotin (R03182, EC 6.3.3.3). Catalysed by dethiobiotin synthetase: Asd1617_01041, Asd1617_02087.
5) Dethiobiotin => Biotin. Dethiobiotin + Sulfur donor + 2 S-Adenosyl-L-methionine + 2 e- + 2 H+ <=> Biotin + 2 L-Methionine + 2 5'-Deoxyadenosine (R01078, EC 2.8.1.6). Catalysed by biotin synthase: Asd1617_01045.

Reaction sequence 13:
1) GTP => (8S)-3',8-Cyclo-7,8-dihydroguanosine 5'-triphosphate. GTP + S-Adenosyl-L-methionine + Reduced acceptor <=> (8S)-3',8-Cyclo-7,8-dihydroguanosine 5'-triphosphate + 5'-Deoxyadenosine + L-Methionine + Acceptor (R09394, EC 4.1.99.22). Catalysed by GTP 3',8-cyclase: Asd1617_01037.
2) (8S)-3',8-Cyclo-7,8-dihydroguanosine 5'-triphosphate => Precursor Z. (8S)-3',8-Cyclo-7,8-dihydroguanosine 5'-triphosphate + H2O <=> Precursor Z + Diphosphate (R11372, EC 4.6.1.17). Catalysed by cyclic pyranopterin monophosphate synthase: Asd1617_01035.
3) Precursor Z => Molybdopterin. Precursor Z + 2 Thiocarboxy-[sulfur-carrier protein] <=> Molybdopterin + 2 Sulfur-carrier protein (R09395, EC 2.8.1.12). Catalysed by molybdopterin synthase catalytic subunit: Asd1617_01033.
4) Molybdopterin => Adenylated molybdopterin. ATP + Molybdopterin <=> Diphosphate + Adenylated molybdopterin (R09726, EC 2.7.7.75). Catalysed by molybdopterin adenylyltransferase: Asd1617_01036; molybdopterin adenylyltransferase: Asd1617_00010.
5) Adenylated molybdopterin => Molybdoenzyme molybdenum cofactor. Adenylated molybdopterin + Molybdate <=> Molybdoenzyme molybdenum cofactor + AMP + H2O (R09735, EC 2.10.1.1). Catalysed by molybdopterin molybdotransferase: Asd1617_00949.

Reaction sequence 14:
1) IMP => N6-(1,2-Dicarboxyethyl)-AMP. GTP + IMP + L-Aspartate <=> GDP + Orthophosphate + N6-(1,2-Dicarboxyethyl)-AMP (R01135, EC 6.3.4.4). Catalysed by adenylosuccinate synthase: Asd1617_05790.
2) N6-(1,2-Dicarboxyethyl)-AMP => AMP. N6-(1,2-Dicarboxyethyl)-AMP <=> Fumarate + AMP (R01083, EC 4.3.2.2). Catalysed by adenylosuccinate lyase: Asd1617_02721.
3) AMP => ADP. ATP + AMP <=> 2 ADP (R00127, EC 2.7.4.3). Catalysed by adenylate kinase: Asd1617_00578.

This pathway is Biosynthesis of cofactors - Shigella dysenteriae 1617 (serotype 1).
KEGG pathway sdz01240
Class: Pathway map
